One subsystem of AGORA2 Staphylococcus aureus M0438, a genome-scale metabolic model of Staphylococcus aureus M0438, version 2.01: 4 reactions and 3 genes.

1. Aminobutyraldehyde Dehydrogenase, EC 1.2.1.-, 1.2.1.19, 1.2.1.3
   4-Aminobutanal + H2O + NAD+ → 4-Aminobutanoate + 2 H+ + NADH  (cytosol)
   Genes: UIA_RS13015 or UIA_RS13655

2. 4-Aminobutyraldehyde:nad[c]+ oxidoreductase, EC 1.2.1.3
   4-Aminobutanal + H2O + NADP+ ⇌ 4-Aminobutanoate + 2 H+ + NADPH  (cytosol)
   Genes: UIA_RS13015 or UIA_RS13655

3. Aspartate 1-Decarboxylase, EC 4.1.1.11, 4.1.1.15
   L-aspartate + H+ → beta-alanine + CO2  (cytosol)
   Genes: 1158531.3.2457.peg

4. Beta-Aminopropion Aldehyde:NAD+ Oxidoreductase
   beta-Aminopropion aldehyde + H2O + NAD+ → beta-alanine + 2 H+ + NADH  (cytosol)
   Genes: UIA_RS13015 or UIA_RS13655

Subsystem: Beta-alanine metabolism